1262770.0 (lanl/friendlyNets): Synthesis and degradation of ketone bodies
Organism: Clostridium sp. CAG:1024
3 reactions.
The model file names no subsystems; reactions are grouped by the subsystem or pathway that their identifiers have in BiGG, VMH, KEGG or MetaCyc, so a group may be only a fragment of its pathway.

1. acetyl-CoA:acetoacetyl-CoA C-acetyltransferase (thioester-hydrolysing, carboxymethyl-forming), EC 2.3.3.10, 4.1.3.5
   H2O + Acetyl-CoA + Acetoacetyl-CoA => HMG-CoA + CoA + H+  (cytosol)

2. succinyl-CoA:acetoacetate CoA-transferase, EC 2.8.3.5
   Succinate + Acetoacetyl-CoA => Succinyl-CoA + Acetoacetate  (cytosol)

3. (S)-3-hydroxy-3-methylglutaryl-CoA acetoacetate-lyase (acetyl-CoA-forming), EC 4.1.3.4
   Acetyl-CoA + Acetoacetate => HMG-CoA  (cytosol)